bja00020 in an organism or community that the file does not name
Subsystem of nodulatedPlant (diCenzo-Lab/011_2023_Soybean_FBA), a genome-scale metabolic model of an organism or community that the file does not name. It holds 5 reactions and 14 genes.
The model file names no subsystems; reactions are grouped by the subsystem or pathway that their identifiers have in BiGG, VMH, KEGG or MetaCyc, so a group may be only a fragment of its pathway.

1. Bacteroid_FUM
   Bacteroid_mal__L <=> Bacteroid_fum + Bacteroid_h2o  (cytosol)
   Genes: (Bacteroid_bll0286 or Bacteroid_blr6519) and Bacteroid_bll5796

2. Bacteroid_SUCD1
   Bacteroid_fadh2 + Bacteroid_fum <=> Bacteroid_fad + Bacteroid_succ  (cytosol)
   Genes: Bacteroid_blr0512 and Bacteroid_blr0513 and Bacteroid_blr0514 and Bacteroid_blr0515

3. Bacteroid_AKGD
   Bacteroid_akg + Bacteroid_coa + Bacteroid_nad => Bacteroid_co2 + Bacteroid_nadh + Bacteroid_succoa  (cytosol)
   Genes: Bacteroid_bll0452 and Bacteroid_bll0451 and (Bacteroid_bll0449 or Bacteroid_bll4778 or Bacteroid_blr3722 or Bacteroid_blr6334)

4. Bacteroid_ICITOR
   Bacteroid_h + Bacteroid_icit + Bacteroid_nadp <=> Bacteroid_nadph + Bacteroid_osucc  (cytosol)
   Genes: Bacteroid_blr5747

5. Bacteroid_OSUCCCOL
   Bacteroid_osucc => Bacteroid_akg + Bacteroid_co2 + Bacteroid_h  (cytosol)
   Genes: Bacteroid_blr5747